One subsystem of 226185.9 (emmamglass/PATHGENN), a genome-scale metabolic model of Enterococcus faecalis V583: 20 reactions and 17 genes.
The model file names no subsystems; reactions are grouped by the subsystem or pathway that their identifiers have in BiGG, VMH, KEGG or MetaCyc, so a group may be only a fragment of its pathway.
The model names genes by KEGG entries, such as mdv:C5Q96_00430. These are probably homologs, not this organism's own genes.

1. Tyrosine Transaminase, EC 2.6.1.1, 2.6.1.5, 2.6.1.57
   L-Tyrosine + 2-Oxoglutarate <=> p-hydroxyphenylpyruvate + L-Glutamate  (cytosol)
   Genes: mdv:C5Q96_00430 or pfu:PF0522

2. rxn04673, EC 2.5.1.-
   1-4-Dihydroxy-2-naphthoate + Phytyl diphosphate => Demethylphylloquinone + CO2 + PPi + 2 H+  (cytosol)
   Genes: efd:EFD32_2803 or efa:EF2056

3. rxn04674, EC 2.1.1.163
   S-Adenosyl-L-methionine + Demethylphylloquinone => Vitamin K1 + S-Adenosyl-homocysteine + H+  (cytosol)
   Genes: lga:LGAS_0051 or tmm:Tmari_1396

4. R05614, EC 2.1.1.64
   2-Octaprenyl-3-methyl-5-hydroxy-6-methoxy-1,4-benzoquinone + S-Adenosyl-L-methionine <=> Ubiquinone-8 + S-Adenosyl-homocysteine + 3 H+  (cytosol)
   Genes: hhf:E2K99_18810 or mfla:GO485_22345 or iva:Isova_2413

5. S-Adenosyl-L-Methionine:3-(All-Trans-Octaprenyl)Benzene-1,2-Diol 2-O-Methyltransferase, EC 2.1.1.222
   2-Octaprenyl-6-hydroxyphenol + S-Adenosyl-L-methionine <=> 2-Octaprenyl-6-methoxyphenol + S-Adenosyl-homocysteine + H+  (cytosol)
   Genes: hhf:E2K99_18810 or mfla:GO485_22345 or iva:Isova_2413

6. S-Adenosyl-L-Methionine:3-Polyprenylcatechol 1-O-Methyltransferase;, EC 2.1.1.-, 2.1.1.222
   3-Polyprenylcatechol + S-Adenosyl-L-methionine <=> 2-Polyprenyl-6-methoxyphenol + S-Adenosyl-homocysteine + H+  (cytosol)
   Genes: hhf:E2K99_18810 or mfla:GO485_22345 or iva:Isova_2413

7. R08781, EC 2.1.1.114, 2.1.1.64
   2-Polyprenyl-3-methyl-5-hydroxy-6-methoxy-1,4-benzoquinone + S-Adenosyl-L-methionine <=> Q + S-Adenosyl-homocysteine  (cytosol)
   Genes: hhf:E2K99_18810 or mfla:GO485_22345 or iva:Isova_2413

8. R08774, EC 2.1.1.201
   2-Polyprenyl-6-methoxy-1,4-benzoquinone + S-Adenosyl-L-methionine <=> 2-Polyprenyl-3-methyl-6-methoxy-1,4-benzoquinone + S-Adenosyl-homocysteine + H+  (cytosol)
   Genes: lga:LGAS_0051 or tmm:Tmari_1396

9. S-Adenosyl-L-Methione:Demethylmenaquinone Methyltransferase, EC 2.1.1.163
   S-Adenosyl-L-methionine + 2dmmq7 <=> mql7 + S-Adenosyl-homocysteine + H+  (cytosol)
   Genes: lga:LGAS_0051 or tmm:Tmari_1396

10. S-adenosyl-L-methione:demethylmenaquinol methyltransferase, EC 2.1.1.163
   Demethylmenaquinol + S-Adenosyl-L-methionine <=> Menaquinol + S-Adenosyl-homocysteine + H+  (cytosol)
   Genes: lga:LGAS_0051 or tmm:Tmari_1396

11. Nadh:Menaquinone Oxidoreductase, EC 1.6.5.2
   NADH + H+ + mql7 <=> NAD + Menaquinol  (cytosol)
   Genes: dgi:Desgi_2643

12. rxn03397_c, EC 2.1.1.201
   2-Octaprenyl-6-methoxy-1,4-benzoquinone + S-Adenosyl-L-methionine => 2-Octaprenyl-3-methyl-6-methoxy-1,4-benzoquinone + S-Adenosyl-homocysteine + H+  (cytosol)
   Genes: lga:LGAS_0051 or tmm:Tmari_1396

13. RXN-2562, EC 2.1.1.95
   delta-Tocopherol + S-Adenosyl-L-methionine => beta-Tocopherol + S-Adenosyl-homocysteine + H+  (cytosol)
   Genes: mmt:Metme_4393

14. S-adenosyl-L-methionine:gamma-tocopherol 5-O-methyltransferase, EC 2.1.1.95
   gamma-Tocopherol + S-Adenosyl-L-methionine => Vitamin E + S-Adenosyl-homocysteine + H+  (cytosol)
   Genes: mmt:Metme_4393

15. Menf, EC 5.4.4.2, 5.4.99.6
   Chorismate <=> Isochorismate  (cytosol)
   Genes: efa:EF0447

16. Sephchc Synthase, EC 2.2.1.9
   Isochorismate + 2-Oxoglutarate + H+ => 2-Succinyl-5-enolpyruvyl-6-hydroxy-3-cyclohexene-1-carboxylate + CO2  (cytosol)
   Genes: efa:EF0448

17. 5-Enolpyruvoyl-6-Hydroxy-2-Succinylcyclohex-3-Ene-1-Carboxylate Pyruvate-Lyase [(1R,6R)-6-Hydroxy-2-Succinylcyclohexa-2,4-Diene-1-Carboxylate-Forming], EC 4.2.99.20
   2-Succinyl-5-enolpyruvyl-6-hydroxy-3-cyclohexene-1-carboxylate => Pyruvate + SHCHC  (cytosol)
   Genes: efi:OG1RF_10334

18. (1R,6R)-6-hydroxy-2-succinylcyclohexa-2,4-diene-1-carboxylate hydrolyase (2-succinylbenzoate-forming), EC 4.2.1.113
   SHCHC => Succinylbenzoate + H2O  (cytosol)
   Genes: efa:EF0450

19. O-Succinylbenzoate:CoA ligase (AMP-forming), EC 6.2.1.26
   Succinylbenzoate + ATP + CoA => Succinylbenzoyl-CoA + PPi + AMP + H+  (cytosol)
   Genes: efa:EF0446

20. Naphthoate Synthase, EC 4.1.3.36
   Succinylbenzoyl-CoA + H+ <=> 1,4-Dihydroxy-2-naphthoyl-CoA + H2O  (cytosol)
   Genes: efa:EF0445

Subsystem: Ubiquinone and other terpenoid-quinone biosynthesis